One subsystem of output_orthofinder_from_IAI1 (PaulineGHG/aucomana), a genome-scale metabolic model of an organism or community that the file does not name: 6 reactions and 7 genes.

1. beta-hydroxydecanoyl thioester dehydrase
   a (3R)-3-hydroxydecanoyl-[acp] -> a (2E)-dec-2-enoyl-[acp] + H2O  (cytosol)
   Genes: LF82_0604

2. beta-hydroxydecanoyl thioester dehydrase
   a (2E)-dec-2-enoyl-[acp] <-> a (3Z)-dec-3-enoyl-[acp]  (cytosol)
   Genes: LF82_0604

3. 3-oxoacyl-[acyl-carrier-protein] synthase II
   a (3Z)-dec-3-enoyl-[acp] + a malonyl-[acp] + H+ -> a (5Z)-3-oxododec-5-enoyl-[acp] + a soluble [acyl-carrier protein] + CO2  (cytosol)
   Genes: (LF82_0607) or (LF82_0609) or (LF82_0605)

4. 3-oxoacyl-[acyl-carrier-protein] reductase
   a (5Z)-3-oxododec-5-enoyl-[acp] + NADPH + H+ -> a (3R,5Z)-3-hydroxydodec-5-enoyl-[acp] + NADP+  (cytosol)
   Genes: LF82_0608

5. beta-hydroxydecanoyl thioester dehydrase
   a (3R,5Z)-3-hydroxydodec-5-enoyl-[acp] -> H2O + a (2E,5Z)-dodeca-3,5-dienoyl-[acp]  (cytosol)
   Genes: (LF82_0604) or (LF82_0612)

6. enoyl-[acyl-carrier-protein] reductase, NADH-dependent
   a (2E,5Z)-dodeca-3,5-dienoyl-[acp] + NADH + H+ -> NAD+ + a (5Z)-dodec-5-enoyl-[acp]  (cytosol)
   Genes: LF82_0610

Subsystem: (5Z)-dodecenoate biosynthesis I